Fatty acid oxidation in Homo sapiens (part 2 of 7)
Subsystem of ecModel (SysBioChalmers/EnzymeConstrained_humanModels), a genome-scale metabolic model of Homo sapiens. It holds 975 reactions and 58 genes.

reaction | equation | compartment | EC | gene rule | PMID
Production of 3-Hydroxyhexadecanoylcarnitinec (arm) | L-carnitine + 3-Hydroxyhexadecanoyl Coenzyme A => pmet_C16OHc | cytosol | - | CPT1A or CPT1B | -
Production of 3-Hydroxyhexadecanoylcarnitinec (No1) | 0.0057438 prot_P50416 [extracellular] + pmet_C16OHc [cytosol] => CoA [cytosol] + 3-Hydroxyhexadecanoylcarnitine [cytosol] | several | - | CPT1A | -
Production of 3-Hydroxyhexadecanoylcarnitinec (reversible) (arm) | CoA + 3-Hydroxyhexadecanoylcarnitine => pmet_C16OHc_REV | cytosol | - | CPT1A or CPT1B | -
Production of 3-Hydroxyhexadecanoylcarnitinec (reversible) (No1) | 0.0057438 prot_P50416 [extracellular] + pmet_C16OHc_REV [cytosol] => L-carnitine [cytosol] + 3-Hydroxyhexadecanoyl Coenzyme A [cytosol] | several | - | CPT1A | -
Transport of 3-Hydroxyhexadecanoylcoa from Mitochondria into the Cytosol (reversible) | 3-Hydroxyhexadecanoyl Coenzyme A [cytosol] => 3-Hydroxyhexadecanoyl Coenzyme A [mitochondria] | several | - | DBI | -
Transport of 3-Hydroxyhexadecanoylcoa from Mitochondria into the Cytosol | 3-Hydroxyhexadecanoyl Coenzyme A [mitochondria] => 3-Hydroxyhexadecanoyl Coenzyme A [cytosol] | several | - | DBI | -
Production of 3-Hydroxyoctadecadienoylcarnitine (arm) | L-carnitine + 3-Hydroxyoctadecadienoyl Coenzyme A => pmet_C182OHc | cytosol | - | CPT1A or CPT1B | -
Production of 3-Hydroxyoctadecadienoylcarnitine (No1) | 0.0057438 prot_P50416 [extracellular] + pmet_C182OHc [cytosol] => CoA [cytosol] + 3-Hydroxyoctadecadienoylcarnitine [cytosol] | several | - | CPT1A | -
Production of 3-Hydroxyoctadecadienoylcarnitine (reversible) (arm) | CoA + 3-Hydroxyoctadecadienoylcarnitine => pmet_C182OHc_REV | cytosol | - | CPT1A or CPT1B | -
Production of 3-Hydroxyoctadecadienoylcarnitine (reversible) (No1) | 0.0057438 prot_P50416 [extracellular] + pmet_C182OHc_REV [cytosol] => L-carnitine [cytosol] + 3-Hydroxyoctadecadienoyl Coenzyme A [cytosol] | several | - | CPT1A | -
Transport of 3-Hydroxyoctadecadienoyl Coenzyme A from Mitochondria into Cytosol (reversible) | 3-Hydroxyoctadecadienoyl Coenzyme A [cytosol] => 3-Hydroxyoctadecadienoyl Coenzyme A [mitochondria] | several | - | DBI | -
Transport of 3-Hydroxyoctadecadienoyl Coenzyme A from Mitochondria into Cytosol | 3-Hydroxyoctadecadienoyl Coenzyme A [mitochondria] => 3-Hydroxyoctadecadienoyl Coenzyme A [cytosol] | several | - | DBI | -
Production of 3-Hydroxyoctadecanoylcarnitine (arm) | L-carnitine + (S)-3-Hydroxyoctadecanoyl Coenzyme A => pmet_C18OHc | cytosol | - | CPT1A or CPT1B | -
Production of 3-Hydroxyoctadecanoylcarnitine (No1) | 0.0057438 prot_P50416 [extracellular] + pmet_C18OHc [cytosol] => CoA [cytosol] + 3-Hydroxyoctadecanoyl Carnitine [cytosol] | several | - | CPT1A | -
Production of 3-Hydroxyoctadecanoylcarnitine (reversible) (arm) | CoA + 3-Hydroxyoctadecanoyl Carnitine => pmet_C18OHc_REV | cytosol | - | CPT1A or CPT1B | -
Production of 3-Hydroxyoctadecanoylcarnitine (reversible) (No1) | 0.0057438 prot_P50416 [extracellular] + pmet_C18OHc_REV [cytosol] => L-carnitine [cytosol] + (S)-3-Hydroxyoctadecanoyl Coenzyme A [cytosol] | several | - | CPT1A | -
Transport of (S)-3-Hydroxyoctadecanoyl Coenzyme A from Mitochondria into the Cytosol (reversible) | (S)-3-Hydroxyoctadecanoyl Coenzyme A [cytosol] => (S)-3-Hydroxyoctadecanoyl Coenzyme A [mitochondria] | several | - | DBI | -
Transport of (S)-3-Hydroxyoctadecanoyl Coenzyme A from Mitochondria into the Cytosol | (S)-3-Hydroxyoctadecanoyl Coenzyme A [mitochondria] => (S)-3-Hydroxyoctadecanoyl Coenzyme A [cytosol] | several | - | DBI | -
Production of 3-Hydroxybytyryl Carnitinec (arm) | L-carnitine + (R)-3-hydroxybutanoyl-CoA => pmet_C4OHc | cytosol | - | CPT1A or CPT1B | -
Production of 3-Hydroxybytyryl Carnitinec (No1) | 0.0057438 prot_P50416 [extracellular] + pmet_C4OHc [cytosol] => CoA [cytosol] + 3-Hydroxy Butyryl Carnitine [cytosol] | several | - | CPT1A | -
Production of 3-Hydroxybytyryl Carnitinec (reversible) (arm) | CoA + 3-Hydroxy Butyryl Carnitine => pmet_C4OHc_REV | cytosol | - | CPT1A or CPT1B | -
Production of 3-Hydroxybytyryl Carnitinec (reversible) (No1) | 0.0057438 prot_P50416 [extracellular] + pmet_C4OHc_REV [cytosol] => L-carnitine [cytosol] + (R)-3-hydroxybutanoyl-CoA [cytosol] | several | - | CPT1A | -
Transport of (R)-3-Hydroxybutanoyl Coenzyme A into Cytosol (reversible) | (R)-3-hydroxybutanoyl-CoA [cytosol] => (R)-3-hydroxybutanoyl-CoA [mitochondria] | several | - | DBI | -
Transport of (R)-3-Hydroxybutanoyl Coenzyme A into Cytosol | (R)-3-hydroxybutanoyl-CoA [mitochondria] => (R)-3-hydroxybutanoyl-CoA [cytosol] | several | - | DBI | -
Production of Tiglylcarnitine (arm) | L-carnitine + tiglyl-CoA => pmet_C51CPT1 | cytosol | - | CPT1A or CPT1B | -
Production of Tiglylcarnitine (No1) | 0.0057438 prot_P50416 [extracellular] + pmet_C51CPT1 [cytosol] => CoA [cytosol] + Tiglyl Carnitine [cytosol] | several | - | CPT1A | -
Production of Tiglylcarnitine (reversible) (arm) | CoA + Tiglyl Carnitine => pmet_C51CPT1_REV | cytosol | - | CPT1A or CPT1B | -
Production of Tiglylcarnitine (reversible) (No1) | 0.0057438 prot_P50416 [extracellular] + pmet_C51CPT1_REV [cytosol] => L-carnitine [cytosol] + tiglyl-CoA [cytosol] | several | - | CPT1A | -
Production of Hexanoylcarnitine (arm) | hexanoyl-CoA + L-carnitine => pmet_C60CPT1 | cytosol | - | CPT1A or CPT1B | -
Production of Hexanoylcarnitine (No1) | 0.0057438 prot_P50416 [extracellular] + pmet_C60CPT1 [cytosol] => CoA [cytosol] + Hexanoyl Carnitine [cytosol] | several | - | CPT1A | -
Production of Hexanoylcarnitine (reversible) (arm) | CoA + Hexanoyl Carnitine => pmet_C60CPT1_REV | cytosol | - | CPT1A or CPT1B | -
Production of Hexanoylcarnitine (reversible) (No1) | 0.0057438 prot_P50416 [extracellular] + pmet_C60CPT1_REV [cytosol] => hexanoyl-CoA [cytosol] + L-carnitine [cytosol] | several | - | CPT1A | -
Production of Adipoylcarnitine (arm) | L-carnitine + Adipoyl Coenzyme A => pmet_C6DCc | cytosol | - | CPT1A or CPT1B | -
Production of Adipoylcarnitine (No1) | 0.0057438 prot_P50416 [extracellular] + pmet_C6DCc [cytosol] => CoA [cytosol] + Adipoyl Carnitine [cytosol] | several | - | CPT1A | -
Production of Adipoylcarnitine (reversible) (arm) | CoA + Adipoyl Carnitine => pmet_C6DCc_REV | cytosol | - | CPT1A or CPT1B | -
Production of Adipoylcarnitine (reversible) (No1) | 0.0057438 prot_P50416 [extracellular] + pmet_C6DCc_REV [cytosol] => L-carnitine [cytosol] + Adipoyl Coenzyme A [cytosol] | several | - | CPT1A | -
Production of Suberylcarnitine (arm) | L-carnitine + Suberyl Coenzyme A => pmet_C8DCc | cytosol | - | CPT1A or CPT1B | -
Production of Suberylcarnitine (No1) | 0.0057438 prot_P50416 [extracellular] + pmet_C8DCc [cytosol] => CoA [cytosol] + Suberyl Carnitine [cytosol] | several | - | CPT1A | -
Production of Suberylcarnitine (No2) | 0.0057438 prot_Q92523 [extracellular] + pmet_C8DCc [cytosol] => CoA [cytosol] + Suberyl Carnitine [cytosol] | several | - | CPT1B | -
Formation of Dodecanedioyl Carnitine (arm) | L-carnitine + Dodecanedioyl Coenzyme A => pmet_FAOXC12DCc | cytosol | - | CPT1A or CPT1B | -
Formation of Dodecanedioyl Carnitine (No1) | 0.0057438 prot_P50416 [extracellular] + pmet_FAOXC12DCc [cytosol] => CoA [cytosol] + Dodecanedioyl Carnitine [cytosol] | several | - | CPT1A | -
Formation of Dodecanedioyl Carnitine (reversible) (arm) | CoA + Dodecanedioyl Carnitine => pmet_FAOXC12DCc_REV | cytosol | - | CPT1A or CPT1B | -
Formation of Dodecanedioyl Carnitine (reversible) (No1) | 0.0057438 prot_P50416 [extracellular] + pmet_FAOXC12DCc_REV [cytosol] => L-carnitine [cytosol] + Dodecanedioyl Coenzyme A [cytosol] | several | - | CPT1A | -
Malonylcoa->Malonylcarnitine (arm) | L-carnitine + malonyl-CoA => pmet_FAOXC3DC | cytosol | - | CPT1A or CPT1B | -
Malonylcoa->Malonylcarnitine (No1) | 0.0057438 prot_P50416 [extracellular] + pmet_FAOXC3DC [cytosol] => CoA [cytosol] + Malonyl Carnitine [cytosol] | several | - | CPT1A | -
Malonylcoa->Malonylcarnitine (reversible) (arm) | CoA + Malonyl Carnitine => pmet_FAOXC3DC_REV | cytosol | - | CPT1A or CPT1B | -
Malonylcoa->Malonylcarnitine (reversible) (No1) | 0.0057438 prot_P50416 [extracellular] + pmet_FAOXC3DC_REV [cytosol] => L-carnitine [cytosol] + malonyl-CoA [cytosol] | several | - | CPT1A | -
Succ->C4Dcc (arm) | L-carnitine + succinyl-CoA => pmet_FAOXC4C4DCc | cytosol | - | CPT1A or CPT1B | -
Succ->C4Dcc (No1) | 0.0057438 prot_P50416 [extracellular] + pmet_FAOXC4C4DCc [cytosol] => CoA [cytosol] + Succinyl Carnitine [cytosol] | several | - | CPT1A | -
Succ->C4Dcc (reversible) (arm) | CoA + Succinyl Carnitine => pmet_FAOXC4C4DCc_REV | cytosol | - | CPT1A or CPT1B | -
Succ->C4Dcc (reversible) (No1) | 0.0057438 prot_P50416 [extracellular] + pmet_FAOXC4C4DCc_REV [cytosol] => L-carnitine [cytosol] + succinyl-CoA [cytosol] | several | - | CPT1A | -
Production of Glutaryl Carnitine (arm) | H+ + L-carnitine + glutaryl-CoA => pmet_FAOXC5C5DCc | cytosol | - | CPT1A or CPT1B | -
Production of Glutaryl Carnitine (No1) | 0.0057438 prot_P50416 [extracellular] + pmet_FAOXC5C5DCc [cytosol] => CoA [cytosol] + Glutaryl Carnitine [cytosol] | several | - | CPT1A | -
Production of Glutaryl Carnitine (reversible) (arm) | CoA + Glutaryl Carnitine => pmet_FAOXC5C5DCc_REV | cytosol | - | CPT1A or CPT1B | -
Production of Glutaryl Carnitine (reversible) (No1) | 0.0057438 prot_P50416 [extracellular] + pmet_FAOXC5C5DCc_REV [cytosol] => H+ [cytosol] + L-carnitine [cytosol] + glutaryl-CoA [cytosol] | several | - | CPT1A | -
Transport of Glutaryl Coenzyme A from Mitochondria into Cytosol (reversible) | glutaryl-CoA [cytosol] => glutaryl-CoA [mitochondria] | several | - | DBI | -
Transport of Glutaryl Coenzyme A from Mitochondria into Cytosol | glutaryl-CoA [mitochondria] => glutaryl-CoA [cytosol] | several | - | DBI | -
(3-Hydroxyisovalerylcoa->3-Hydroxyisovalerylcarnitine) (arm) | L-carnitine + 3-Hydroxyisovaleryl Coenzyme A => pmet_FAOXC5OHc | cytosol | - | CPT1A or CPT1B | -
(3-Hydroxyisovalerylcoa->3-Hydroxyisovalerylcarnitine) (No1) | 0.0057438 prot_P50416 [extracellular] + pmet_FAOXC5OHc [cytosol] => CoA [cytosol] + 3-Hydroxy-Isovaleryl Carnitine [cytosol] | several | - | CPT1A | -
(3-Hydroxyisovalerylcoa->3-Hydroxyisovalerylcarnitine) (reversible) (arm) | CoA + 3-Hydroxy-Isovaleryl Carnitine => pmet_FAOXC5OHc_REV | cytosol | - | CPT1A or CPT1B | -
(3-Hydroxyisovalerylcoa->3-Hydroxyisovalerylcarnitine) (reversible) (No1) | 0.0057438 prot_P50416 [extracellular] + pmet_FAOXC5OHc_REV [cytosol] => L-carnitine [cytosol] + 3-Hydroxyisovaleryl Coenzyme A [cytosol] | several | - | CPT1A | -
Transport of 3-Hydroxyisovalerylcoa from Mitochondria into the Cytosol (reversible) | 3-Hydroxyisovaleryl Coenzyme A [cytosol] => 3-Hydroxyisovaleryl Coenzyme A [mitochondria] | several | - | DBI | -
Transport of 3-Hydroxyisovalerylcoa from Mitochondria into the Cytosol | 3-Hydroxyisovaleryl Coenzyme A [mitochondria] => 3-Hydroxyisovaleryl Coenzyme A [cytosol] | several | - | DBI | -
Transport of 11-Octadecenoyl Carnitine into the Mitochondrial Matrix (arm) | L-carnitine + 11-Octadecenoyl Coenzyme A => pmet_OCD11COACPT1 | cytosol | - | CPT1A or CPT1B | -
Transport of 11-Octadecenoyl Carnitine into the Mitochondrial Matrix (No1) | 0.0057438 prot_P50416 [extracellular] + pmet_OCD11COACPT1 [cytosol] => CoA [cytosol] + 11-Octadecenoyl Carnitine [cytosol] | several | - | CPT1A | -
Transport of 11-Octadecenoyl Carnitine into the Mitochondrial Matrix | 11-Octadecenoyl Carnitine [cytosol] => 11-Octadecenoyl Carnitine [mitochondria] | several | - | SLC25A20 | -
Transport of 11-Octadecenoyl Carnitine into the Mitochondrial Matrix (reversible) | 11-Octadecenoyl Carnitine [mitochondria] => 11-Octadecenoyl Carnitine [cytosol] | several | - | SLC25A20 | -
Transport of 11-Octadecenoyl Carnitine into the Mitochondrial Matrix (reversible) (arm) | CoA + 11-Octadecenoyl Carnitine => pmet_OCD11COACPT1_REV | cytosol | - | CPT1A or CPT1B | -
Transport of 11-Octadecenoyl Carnitine into the Mitochondrial Matrix (reversible) (No1) | 0.0057438 prot_P50416 [extracellular] + pmet_OCD11COACPT1_REV [cytosol] => L-carnitine [cytosol] + 11-Octadecenoyl Coenzyme A [cytosol] | several | - | CPT1A | -
Transport of 11-Octadecenoyl Carnitine into the Mitochondrial Matrix (reversible) (No2) | 0.0057438 prot_Q92523 [extracellular] + pmet_OCD11COACPT1_REV [cytosol] => L-carnitine [cytosol] + 11-Octadecenoyl Coenzyme A [cytosol] | several | - | CPT1B | -
Transport of 11-Octadecenoyl Carnitine into the Mitochondrial Matrix (No1) | CoA [mitochondria] + 11-Octadecenoyl Carnitine [mitochondria] + 0.0057438 prot_P23786 [extracellular] => L-carnitine [mitochondria] + 11-Octadecenoyl Coenzyme A [mitochondria] | several | - | CPT2 | -
C161 Transport into the Mitochondria (reversible) (No1) | (2E)-hexadecenoyl-CoA [mitochondria] + L-carnitine [mitochondria] + 0.0057438 prot_P23786 [extracellular] => CoA [mitochondria] + hexadecenoylcarnitine(9) [mitochondria] | several | - | CPT2 | -
C161 Transport into the Mitochondria (No1) | CoA [mitochondria] + hexadecenoylcarnitine(9) [mitochondria] + 0.0057438 prot_P23786 [extracellular] => (2E)-hexadecenoyl-CoA [mitochondria] + L-carnitine [mitochondria] | several | - | CPT2 | -
Beta Oxidation Fatty Acid (arm) | (2E)-hexadecenoyl-CoA + 4 CoA + 3 FAD + 4 H2O + 4 NAD+ => pmet_FAOXC161802m | mitochondria | - | ACADM or ACADS | -
Beta Oxidation Fatty Acid (No1) | 1.4468e-05 prot_P11310 [extracellular] + pmet_FAOXC161802m [mitochondria] => 4 acetyl-CoA [mitochondria] + 3 FADH2 [mitochondria] + 4 H+ [mitochondria] + 4 NADH [mitochondria] + octanoyl-CoA [mitochondria] | several | - | ACADM | -
Acetyl Coenzyme A C-Acyltransferase (reversible) (arm) | acetyl-CoA + Cis-6-Dodecenoyl Coenzyme A => pmet_RE3006M_REV | mitochondria | - | HADHA or HADHB or ACAA2 | -
Acetyl Coenzyme A C-Acyltransferase (reversible) (No1) | 2.3837e-06 prot_P40939 [extracellular] + pmet_RE3006M_REV [mitochondria] => CoA [mitochondria] + 3-Oxo-Cis-8-Tetradecenoyl Coenzyme A [mitochondria] | several | - | HADHA | -
Acetyl Coenzyme A C-Acyltransferase (arm) | CoA + 3-Oxo-Cis-8-Tetradecenoyl Coenzyme A => pmet_RE3006M | mitochondria | - | HADHA or HADHB or ACAA2 | -
Acetyl Coenzyme A C-Acyltransferase (No1) | 2.3837e-06 prot_P40939 [extracellular] + pmet_RE3006M [mitochondria] => acetyl-CoA [mitochondria] + Cis-6-Dodecenoyl Coenzyme A [mitochondria] | several | - | HADHA | -
Acyl Coenzyme A Oxidase (No1) | O2 [mitochondria] + Cis-6-Dodecenoyl Coenzyme A [mitochondria] + 12.8601 prot_Q15067 [extracellular] => H2O2 [mitochondria] + trans,cis-lauro-2,6-dienoyl-CoA [mitochondria] | several | - | ACOX1 | -
Acetyl Coenzyme A C-Acyltransferase (No2) | 1.8769e-05 prot_P55084 [extracellular] + pmet_RE3006M [mitochondria] => acetyl-CoA [mitochondria] + Cis-6-Dodecenoyl Coenzyme A [mitochondria] | several | - | HADHB | -
Acetyl Coenzyme A C-Acyltransferase (No3) | 1.8769e-05 prot_P42765 [extracellular] + pmet_RE3006M [mitochondria] => acetyl-CoA [mitochondria] + Cis-6-Dodecenoyl Coenzyme A [mitochondria] | several | - | ACAA2 | -
3-Hydroxyacyl Coenzyme A Dehydrogenase (reversible) (arm) | H+ + NADH + 3-Oxo-Cis-8-Tetradecenoyl Coenzyme A => pmet_RE3005M_REV | mitochondria | - | HSD17B10 or EHHADH or HSD17B4 or HADH | -
3-Hydroxyacyl Coenzyme A Dehydrogenase (reversible) (No1) | 5.4466e-07 prot_Q99714 [extracellular] + pmet_RE3005M_REV [mitochondria] => NAD+ [mitochondria] + (3S)-3-Hydroxy-Cis-8-Tetradecenoyl Coenzyme A [mitochondria] | several | - | HSD17B10 | -
3-Hydroxyacyl Coenzyme A Dehydrogenase (arm) | NAD+ + (3S)-3-Hydroxy-Cis-8-Tetradecenoyl Coenzyme A => pmet_RE3005M | mitochondria | - | HSD17B10 or EHHADH or HSD17B4 or HADH | -
3-Hydroxyacyl Coenzyme A Dehydrogenase (No1) | 1.5288e-07 prot_Q99714 [extracellular] + pmet_RE3005M [mitochondria] => H+ [mitochondria] + NADH [mitochondria] + 3-Oxo-Cis-8-Tetradecenoyl Coenzyme A [mitochondria] | several | - | HSD17B10 | -
3-Hydroxyacyl Coenzyme A Dehydrogenase (No2) | 1.5288e-07 prot_Q08426 [extracellular] + pmet_RE3005M [mitochondria] => H+ [mitochondria] + NADH [mitochondria] + 3-Oxo-Cis-8-Tetradecenoyl Coenzyme A [mitochondria] | several | - | EHHADH | -
3-Hydroxyacyl Coenzyme A Dehydrogenase (No3) | 1.4172e-06 prot_P51659 [extracellular] + pmet_RE3005M [mitochondria] => H+ [mitochondria] + NADH [mitochondria] + 3-Oxo-Cis-8-Tetradecenoyl Coenzyme A [mitochondria] | several | - | HSD17B4 | -
3-Hydroxyacyl Coenzyme A Dehydrogenase (No4) | 1.5288e-07 prot_Q16836 [extracellular] + pmet_RE3005M [mitochondria] => H+ [mitochondria] + NADH [mitochondria] + 3-Oxo-Cis-8-Tetradecenoyl Coenzyme A [mitochondria] | several | - | HADH | -
Enoyl Coenzyme A Hydratase (reversible) (arm) | (3S)-3-Hydroxy-Cis-8-Tetradecenoyl Coenzyme A => pmet_RE3004M_REV | mitochondria | - | HADHA or EHHADH or ECHS1 or HADHB | -
Enoyl Coenzyme A Hydratase (reversible) (No1) | 2.3837e-06 prot_P40939 [extracellular] + pmet_RE3004M_REV [mitochondria] => H2O [mitochondria] + Trans-2-Cis-8-Tetradecadienoyl Coenzyme A [mitochondria] | several | - | HADHA | -
Dodecenoyl Coenzyme A Isomerase (arm) | Trans-2-Cis-8-Tetradecadienoyl Coenzyme A => pmet_RE3003M | mitochondria | - | EHHADH or ECI1 or ECI2 | -
Dodecenoyl Coenzyme A Isomerase (No1) | 1.5288e-07 prot_Q08426 [extracellular] + pmet_RE3003M [mitochondria] => Trans-3-Cis-8-Tetradecadienoyl Coenzyme A [mitochondria] | several | - | EHHADH | -
2,4-Dienoyl Coenzyme A Reductase (NADPH) (reversible) (No1) | NADP+ [mitochondria] + Trans-3-Cis-8-Tetradecadienoyl Coenzyme A [mitochondria] + 6.4094e-05 prot_Q16698 [extracellular] => H+ [mitochondria] + NADPH [mitochondria] + Trans-2-Cis,Cis-4,8-Tetradecatrienoyl Coenzyme A [mitochondria] | several | - | DECR1 | -
2,4-Dienoyl Coenzyme A Reductase (NADPH) (No1) | H+ [mitochondria] + NADPH [mitochondria] + Trans-2-Cis,Cis-4,8-Tetradecatrienoyl Coenzyme A [mitochondria] + 2.924e-05 prot_Q16698 [extracellular] => NADP+ [mitochondria] + Trans-3-Cis-8-Tetradecadienoyl Coenzyme A [mitochondria] | several | - | DECR1 | -
Dodecenoyl Coenzyme A Isomerase (reversible) (arm) | Trans-3-Cis-8-Tetradecadienoyl Coenzyme A => pmet_RE3003M_REV | mitochondria | - | EHHADH or ECI1 or ECI2 | -
Dodecenoyl Coenzyme A Isomerase (reversible) (No1) | 1.5288e-07 prot_Q08426 [extracellular] + pmet_RE3003M_REV [mitochondria] => Trans-2-Cis-8-Tetradecadienoyl Coenzyme A [mitochondria] | several | - | EHHADH | -
Enoyl Coenzyme A Hydratase (arm) | H2O + Trans-2-Cis-8-Tetradecadienoyl Coenzyme A => pmet_RE3004M | mitochondria | - | HADHA or EHHADH or ECHS1 or HADHB | -
Enoyl Coenzyme A Hydratase (No1) | 2.3837e-06 prot_P40939 [extracellular] + pmet_RE3004M [mitochondria] => (3S)-3-Hydroxy-Cis-8-Tetradecenoyl Coenzyme A [mitochondria] | several | - | HADHA | -
Enoyl Coenzyme A Hydratase (No2) | 1.5288e-07 prot_Q08426 [extracellular] + pmet_RE3004M [mitochondria] => (3S)-3-Hydroxy-Cis-8-Tetradecenoyl Coenzyme A [mitochondria] | several | - | EHHADH | -
Enoyl Coenzyme A Hydratase (No3) | 4.9017e-08 prot_P30084 [extracellular] + pmet_RE3004M [mitochondria] => (3S)-3-Hydroxy-Cis-8-Tetradecenoyl Coenzyme A [mitochondria] | several | - | ECHS1 | -
Enoyl Coenzyme A Hydratase (No4) | 1.8769e-05 prot_P55084 [extracellular] + pmet_RE3004M [mitochondria] => (3S)-3-Hydroxy-Cis-8-Tetradecenoyl Coenzyme A [mitochondria] | several | - | HADHB | -
Dodecenoyl Coenzyme A Isomerase (reversible) (No2) | 1.0175e-05 prot_P42126 [extracellular] + pmet_RE3003M_REV [mitochondria] => Trans-2-Cis-8-Tetradecadienoyl Coenzyme A [mitochondria] | several | - | ECI1 | -
Dodecenoyl Coenzyme A Isomerase (reversible) (No3) | 1.0175e-05 prot_O75521 [extracellular] + pmet_RE3003M_REV [mitochondria] => Trans-2-Cis-8-Tetradecadienoyl Coenzyme A [mitochondria] | several | - | ECI2 | -
RE3000M (reversible) (No1) | Trans-2-Cis,Cis-4,8-Tetradecatrienoyl Coenzyme A [mitochondria] + 5.6805e-08 prot_Q13011 [extracellular] => (3E,5Z,8Z)-Tetradecatrienoyl Coenzyme A [mitochondria] | several | - | ECH1 | -
RE3000M (No1) | (3E,5Z,8Z)-Tetradecatrienoyl Coenzyme A [mitochondria] + 5.6805e-08 prot_Q13011 [extracellular] => Trans-2-Cis,Cis-4,8-Tetradecatrienoyl Coenzyme A [mitochondria] | several | - | ECH1 | -
Dodecenoyl Coenzyme A Isomerase (reversible) (arm) | (3E,5Z,8Z)-Tetradecatrienoyl Coenzyme A => pmet_RE2999M_REV | mitochondria | - | EHHADH or ECI1 or ECI2 | -
Dodecenoyl Coenzyme A Isomerase (reversible) (No1) | 1.5288e-07 prot_Q08426 [extracellular] + pmet_RE2999M_REV [mitochondria] => trans-2-cis,cis-5,8-tetradecatrienoyl-CoA [mitochondria] | several | - | EHHADH | -
Dodecenoyl Coenzyme A Isomerase (arm) | trans-2-cis,cis-5,8-tetradecatrienoyl-CoA => pmet_RE2999M | mitochondria | - | EHHADH or ECI1 or ECI2 | -
Dodecenoyl Coenzyme A Isomerase (No1) | 1.5288e-07 prot_Q08426 [extracellular] + pmet_RE2999M [mitochondria] => (3E,5Z,8Z)-Tetradecatrienoyl Coenzyme A [mitochondria] | several | - | EHHADH | -
Dodecenoyl Coenzyme A Isomerase (No2) | 1.0175e-05 prot_P42126 [extracellular] + pmet_RE2999M [mitochondria] => (3E,5Z,8Z)-Tetradecatrienoyl Coenzyme A [mitochondria] | several | - | ECI1 | -
Dodecenoyl Coenzyme A Isomerase (No3) | 1.0175e-05 prot_O75521 [extracellular] + pmet_RE2999M [mitochondria] => (3E,5Z,8Z)-Tetradecatrienoyl Coenzyme A [mitochondria] | several | - | ECI2 | -
Dodecenoyl Coenzyme A Isomerase (reversible) (No2) | 1.0175e-05 prot_P42126 [extracellular] + pmet_RE2999M_REV [mitochondria] => trans-2-cis,cis-5,8-tetradecatrienoyl-CoA [mitochondria] | several | - | ECI1 | -
Dodecenoyl Coenzyme A Isomerase (reversible) (No3) | 1.0175e-05 prot_O75521 [extracellular] + pmet_RE2999M_REV [mitochondria] => trans-2-cis,cis-5,8-tetradecatrienoyl-CoA [mitochondria] | several | - | ECI2 | -
Dodecenoyl Coenzyme A Isomerase (No2) | 1.0175e-05 prot_P42126 [extracellular] + pmet_RE3003M [mitochondria] => Trans-3-Cis-8-Tetradecadienoyl Coenzyme A [mitochondria] | several | - | ECI1 | -
Dodecenoyl Coenzyme A Isomerase (No3) | 1.0175e-05 prot_O75521 [extracellular] + pmet_RE3003M [mitochondria] => Trans-3-Cis-8-Tetradecadienoyl Coenzyme A [mitochondria] | several | - | ECI2 | -
Enoyl Coenzyme A Hydratase (reversible) (No2) | 1.5288e-07 prot_Q08426 [extracellular] + pmet_RE3004M_REV [mitochondria] => H2O [mitochondria] + Trans-2-Cis-8-Tetradecadienoyl Coenzyme A [mitochondria] | several | - | EHHADH | -
Enoyl Coenzyme A Hydratase (reversible) (No3) | 4.9017e-08 prot_P30084 [extracellular] + pmet_RE3004M_REV [mitochondria] => H2O [mitochondria] + Trans-2-Cis-8-Tetradecadienoyl Coenzyme A [mitochondria] | several | - | ECHS1 | -
Enoyl Coenzyme A Hydratase (reversible) (No4) | 1.8769e-05 prot_P55084 [extracellular] + pmet_RE3004M_REV [mitochondria] => H2O [mitochondria] + Trans-2-Cis-8-Tetradecadienoyl Coenzyme A [mitochondria] | several | - | HADHB | -
3-Hydroxyacyl Coenzyme A Dehydrogenase (reversible) (No2) | 5.4466e-07 prot_Q08426 [extracellular] + pmet_RE3005M_REV [mitochondria] => NAD+ [mitochondria] + (3S)-3-Hydroxy-Cis-8-Tetradecenoyl Coenzyme A [mitochondria] | several | - | EHHADH | -
3-Hydroxyacyl Coenzyme A Dehydrogenase (reversible) (No3) | 1.4172e-06 prot_P51659 [extracellular] + pmet_RE3005M_REV [mitochondria] => NAD+ [mitochondria] + (3S)-3-Hydroxy-Cis-8-Tetradecenoyl Coenzyme A [mitochondria] | several | - | HSD17B4 | -
3-Hydroxyacyl Coenzyme A Dehydrogenase (reversible) (No4) | 5.4466e-07 prot_Q16836 [extracellular] + pmet_RE3005M_REV [mitochondria] => NAD+ [mitochondria] + (3S)-3-Hydroxy-Cis-8-Tetradecenoyl Coenzyme A [mitochondria] | several | - | HADH | -
Acetyl Coenzyme A C-Acyltransferase (reversible) (No2) | 0.00019841 prot_P55084 [extracellular] + pmet_RE3006M_REV [mitochondria] => CoA [mitochondria] + 3-Oxo-Cis-8-Tetradecenoyl Coenzyme A [mitochondria] | several | - | HADHB | -
Acetyl Coenzyme A C-Acyltransferase (reversible) (No3) | 0.00019841 prot_P42765 [extracellular] + pmet_RE3006M_REV [mitochondria] => CoA [mitochondria] + 3-Oxo-Cis-8-Tetradecenoyl Coenzyme A [mitochondria] | several | - | ACAA2 | -
Beta Oxidation of Med/Long Chain Fatty Acid (arm) | 3 CoA + 3 FAD + 3 H2O + 3 NAD+ + octanoyl-CoA => pmet_FAOXC80 | mitochondria | - | ACADM or ACADS | -
Beta Oxidation of Med/Long Chain Fatty Acid (No1) | 1.4468e-05 prot_P11310 [extracellular] + pmet_FAOXC80 [mitochondria] => 4 acetyl-CoA [mitochondria] + 3 FADH2 [mitochondria] + 3 H+ [mitochondria] + 3 NADH [mitochondria] | several | - | ACADM | -
Beta Oxidation of Med/Long Chain Fatty Acid (No2) | 0.0027778 prot_P16219 [extracellular] + pmet_FAOXC80 [mitochondria] => 4 acetyl-CoA [mitochondria] + 3 FADH2 [mitochondria] + 3 H+ [mitochondria] + 3 NADH [mitochondria] | several | - | ACADS | -
Trans-Oct-2-Enoyl Coenzyme A Reductase (arm) | NADP+ + octanoyl-CoA => pmet_r0633 | mitochondria | - | PECR or MECR | -
Trans-Oct-2-Enoyl Coenzyme A Reductase (No1) | 8.7627e-05 prot_Q9BY49 [extracellular] + pmet_r0633 [mitochondria] => (2E)-octenoyl-CoA [mitochondria] + H+ [mitochondria] + NADPH [mitochondria] | several | - | PECR | -
Trans-Oct-2-Enoyl Coenzyme A Reductase (reversible) (arm) | (2E)-octenoyl-CoA + H+ + NADPH => pmet_r0633_REV | mitochondria | - | PECR or MECR | -
Trans-Oct-2-Enoyl Coenzyme A Reductase (reversible) (No1) | 8.7627e-05 prot_Q9BY49 [extracellular] + pmet_r0633_REV [mitochondria] => NADP+ [mitochondria] + octanoyl-CoA [mitochondria] | several | - | PECR | -
Acyl-CoA Oxidase (arm) | octanoyl-CoA + ubiquinone => pmet_r1448 | mitochondria | - | ACOX3 or ACOX1 | -
Acyl-CoA Oxidase (No1) | 8.0051e-05 prot_O15254 [extracellular] + pmet_r1448 [mitochondria] => (2E)-octenoyl-CoA [mitochondria] + ubiquinol [mitochondria] | several | - | ACOX3 | -
Acyl-CoA Oxidase (No2) | 8.0051e-05 prot_Q15067 [extracellular] + pmet_r1448 [mitochondria] => (2E)-octenoyl-CoA [mitochondria] + ubiquinol [mitochondria] | several | - | ACOX1 | -
Fatty Acid Beta Oxidation (C8->C6), Mitochondrial (No1) | CoA [mitochondria] + FAD [mitochondria] + H2O [mitochondria] + NAD+ [mitochondria] + octanoyl-CoA [mitochondria] + 1.5288e-07 prot_P11310 [extracellular] + 1.5288e-07 prot_P30084 [extracellular] + 1.5288e-07 prot_Q16836 [extracellular] + 1.5288e-07 prot_P42765 [extracellular] => acetyl-CoA [mitochondria] + FADH2 [mitochondria] + H+ [mitochondria] + hexanoyl-CoA [mitochondria] + NADH [mitochondria] | several | - | ACADM and ECHS1 and HADH and ACAA2 | -
Acyl-CoA Oxidase (arm) | hexanoyl-CoA + ubiquinone => pmet_r1450 | mitochondria | - | ACOX3 or ACOX1 | -
Acyl-CoA Oxidase (No1) | 0.0031211 prot_O15254 [extracellular] + pmet_r1450 [mitochondria] => (2E)-hexenoyl-CoA [mitochondria] + ubiquinol [mitochondria] | several | - | ACOX3 | -
Trans-Hex-2-Enoyl Coenzyme A Reductase (arm) | (2E)-hexenoyl-CoA + H+ + NADPH => pmet_r0791 | mitochondria | - | PECR or MECR | -
Trans-Hex-2-Enoyl Coenzyme A Reductase (No1) | 8.7627e-05 prot_Q9BY49 [extracellular] + pmet_r0791 [mitochondria] => hexanoyl-CoA [mitochondria] + NADP+ [mitochondria] | several | - | PECR | -
Fatty Acid Beta Oxidation (C6->C4), Mitochondrial (No1) | CoA [mitochondria] + FAD [mitochondria] + H2O [mitochondria] + hexanoyl-CoA [mitochondria] + NAD+ [mitochondria] + 1.5288e-07 prot_P11310 [extracellular] + 1.5288e-07 prot_P30084 [extracellular] + 1.5288e-07 prot_Q16836 [extracellular] + 1.5288e-07 prot_P42765 [extracellular] => acetyl-CoA [mitochondria] + butyryl-CoA [mitochondria] + FADH2 [mitochondria] + H+ [mitochondria] + NADH [mitochondria] | several | - | ACADM and ECHS1 and HADH and ACAA2 | -
Fatty Acid Beta Oxidation (C4->C2), Mitochondrial (No1) | butyryl-CoA [mitochondria] + CoA [mitochondria] + FAD [mitochondria] + H2O [mitochondria] + NAD+ [mitochondria] + 1.5288e-07 prot_P16219 [extracellular] + 1.5288e-07 prot_P30084 [extracellular] + 1.5288e-07 prot_Q16836 [extracellular] + 1.5288e-07 prot_P42765 [extracellular] => 2 acetyl-CoA [mitochondria] + FADH2 [mitochondria] + H+ [mitochondria] + NADH [mitochondria] | several | - | ACADS and ECHS1 and HADH and ACAA2 | -
Trans-Hex-2-Enoyl Coenzyme A Reductase (reversible) (arm) | hexanoyl-CoA + NADP+ => pmet_r0791_REV | mitochondria | - | PECR or MECR | -
Trans-Hex-2-Enoyl Coenzyme A Reductase (reversible) (No1) | 8.7627e-05 prot_Q9BY49 [extracellular] + pmet_r0791_REV [mitochondria] => (2E)-hexenoyl-CoA [mitochondria] + H+ [mitochondria] + NADPH [mitochondria] | several | - | PECR | -
Fatty Acid Beta Oxidation (C6:1->C4:0), Mitochondrial (No1) | (2E)-hexenoyl-CoA [mitochondria] + CoA [mitochondria] + H2O [mitochondria] + NAD+ [mitochondria] + 1.5288e-07 prot_P30084 [extracellular] + 1.5288e-07 prot_Q16836 [extracellular] + 1.5288e-07 prot_P42765 [extracellular] => acetyl-CoA [mitochondria] + butyryl-CoA [mitochondria] + H+ [mitochondria] + NADH [mitochondria] | several | - | ECHS1 and HADH and ACAA2 | -
Trans-Hex-2-Enoyl Coenzyme A Reductase (reversible) (No2) | 2.4802e-06 prot_Q9BV79 [extracellular] + pmet_r0791_REV [mitochondria] => (2E)-hexenoyl-CoA [mitochondria] + H+ [mitochondria] + NADPH [mitochondria] | several | - | MECR | -
Trans-Hex-2-Enoyl Coenzyme A Reductase (No2) | 0.0016244 prot_Q9BV79 [extracellular] + pmet_r0791 [mitochondria] => hexanoyl-CoA [mitochondria] + NADP+ [mitochondria] | several | - | MECR | -
Acyl-CoA Oxidase (No2) | 0.0031211 prot_Q15067 [extracellular] + pmet_r1450 [mitochondria] => (2E)-hexenoyl-CoA [mitochondria] + ubiquinol [mitochondria] | several | - | ACOX1 | -
Trans-Oct-2-Enoyl Coenzyme A Reductase (reversible) (No2) | 0.0016244 prot_Q9BV79 [extracellular] + pmet_r0633_REV [mitochondria] => NADP+ [mitochondria] + octanoyl-CoA [mitochondria] | several | - | MECR | -
Trans-Oct-2-Enoyl Coenzyme A Reductase (No2) | 2.9301e-06 prot_Q9BV79 [extracellular] + pmet_r0633 [mitochondria] => (2E)-octenoyl-CoA [mitochondria] + H+ [mitochondria] + NADPH [mitochondria] | several | - | MECR | -
Beta Oxidation Fatty Acid (No2) | 6.825e-06 prot_P16219 [extracellular] + pmet_FAOXC161802m [mitochondria] => 4 acetyl-CoA [mitochondria] + 3 FADH2 [mitochondria] + 4 H+ [mitochondria] + 4 NADH [mitochondria] + octanoyl-CoA [mitochondria] | several | - | ACADS | -
Trans-Hexadec-2-Enoyl Coenzyme A Reductase (reversible) (arm) | (2E)-hexadecenoyl-CoA + H+ + NADPH => pmet_r0309_REV | mitochondria | - | PECR or MECR | -
Trans-Hexadec-2-Enoyl Coenzyme A Reductase (reversible) (No1) | 8.7627e-05 prot_Q9BY49 [extracellular] + pmet_r0309_REV [mitochondria] => NADP+ [mitochondria] + palmitoyl-CoA [mitochondria] | several | - | PECR | -
Beta Oxidation of Long Chain Fatty Acid (arm) | 7 CoA + 7 FAD + 7 H2O + 7 NAD+ + palmitoyl-CoA => pmet_FAOXC160 | mitochondria | - | ACADM or ACADS | -
Beta Oxidation of Long Chain Fatty Acid (No1) | 1.4468e-05 prot_P11310 [extracellular] + pmet_FAOXC160 [mitochondria] => 8 acetyl-CoA [mitochondria] + 7 FADH2 [mitochondria] + 7 H+ [mitochondria] + 7 NADH [mitochondria] | several | - | ACADM | -
Beta Oxidation of Long Chain Fatty Acid (No2) | 6.825e-06 prot_P16219 [extracellular] + pmet_FAOXC160 [mitochondria] => 8 acetyl-CoA [mitochondria] + 7 FADH2 [mitochondria] + 7 H+ [mitochondria] + 7 NADH [mitochondria] | several | - | ACADS | -
Beta Oxidation of Long Chain Fatty Acid (arm) | 4 CoA + 4 FAD + 4 H2O + 4 NAD+ + palmitoyl-CoA => pmet_FAOXC16080m | mitochondria | - | ACADM or ACADS | -
Beta Oxidation of Long Chain Fatty Acid (No1) | 1.4468e-05 prot_P11310 [extracellular] + pmet_FAOXC16080m [mitochondria] => 4 acetyl-CoA [mitochondria] + 4 FADH2 [mitochondria] + 4 H+ [mitochondria] + 4 NADH [mitochondria] + octanoyl-CoA [mitochondria] | several | - | ACADM | -
Beta Oxidation of Long Chain Fatty Acid (No2) | 6.825e-06 prot_P16219 [extracellular] + pmet_FAOXC16080m [mitochondria] => 4 acetyl-CoA [mitochondria] + 4 FADH2 [mitochondria] + 4 H+ [mitochondria] + 4 NADH [mitochondria] + octanoyl-CoA [mitochondria] | several | - | ACADS | -
Trans-Hexadec-2-Enoyl Coenzyme A Reductase (arm) | NADP+ + palmitoyl-CoA => pmet_r0309 | mitochondria | - | PECR or MECR | -
Trans-Hexadec-2-Enoyl Coenzyme A Reductase (No1) | 8.7627e-05 prot_Q9BY49 [extracellular] + pmet_r0309 [mitochondria] => (2E)-hexadecenoyl-CoA [mitochondria] + H+ [mitochondria] + NADPH [mitochondria] | several | - | PECR | -
Trans-Hexadec-2-Enoyl Coenzyme A Reductase (No2) | 2.9301e-06 prot_Q9BV79 [extracellular] + pmet_r0309 [mitochondria] => (2E)-hexadecenoyl-CoA [mitochondria] + H+ [mitochondria] + NADPH [mitochondria] | several | - | MECR | -
Palmitoyl Coenzyme A:Oxygen 2-Oxidoreductase (arm) | palmitoyl-CoA + ubiquinone => pmet_r0310 | mitochondria | - | ACADVL or ACOX3 or ACADM or ACOX1 | -
Palmitoyl Coenzyme A:Oxygen 2-Oxidoreductase (No1) | 0.00012801 prot_P49748 [extracellular] + pmet_r0310 [mitochondria] => (2E)-hexadecenoyl-CoA [mitochondria] + ubiquinol [mitochondria] | several | - | ACADVL | -
Palmitoyl Coenzyme A:Oxygen 2-Oxidoreductase (No2) | 3.5613e-06 prot_O15254 [extracellular] + pmet_r0310 [mitochondria] => (2E)-hexadecenoyl-CoA [mitochondria] + ubiquinol [mitochondria] | several | - | ACOX3 | -
Palmitoyl Coenzyme A:Oxygen 2-Oxidoreductase (No3) | 1.4468e-05 prot_P11310 [extracellular] + pmet_r0310 [mitochondria] => (2E)-hexadecenoyl-CoA [mitochondria] + ubiquinol [mitochondria] | several | - | ACADM | -
Palmitoyl Coenzyme A:Oxygen 2-Oxidoreductase (No4) | 3.5613e-06 prot_Q15067 [extracellular] + pmet_r0310 [mitochondria] => (2E)-hexadecenoyl-CoA [mitochondria] + ubiquinol [mitochondria] | several | - | ACOX1 | -
Fatty Acid Beta Oxidation (C16->C14), Mitochondrial (No1) | CoA [mitochondria] + FAD [mitochondria] + H2O [mitochondria] + NAD+ [mitochondria] + palmitoyl-CoA [mitochondria] + 1.8769e-05 prot_P49748 [extracellular] + 1.8769e-05 prot_P40939 [extracellular] + 1.8769e-05 prot_P55084 [extracellular] => acetyl-CoA [mitochondria] + FADH2 [mitochondria] + H+ [mitochondria] + myristoyl-CoA [mitochondria] + NADH [mitochondria] | several | - | ACADVL and HADHA and HADHB | -